One subsystem of EMBL GEMs Johnsonella ignava ATCC 51276, a genome-scale metabolic model of Johnsonella ignava ATCC 51276: 14 reactions and 9 genes.
The model file names no subsystems; reactions are grouped by the subsystem or pathway that their identifiers have in BiGG, VMH, KEGG or MetaCyc, so a group may be only a fragment of its pathway.

1. 4-aminobutyrate transaminase, EC 2.6.1.19
   4-Aminobutanoate + 2-Oxoglutarate → L-Glutamate + Succinic semialdehyde  (cytosol)
   Genes: WP_005540363.1

2. N-acetylglutamate synthase, EC 2.3.1.1
   Acetyl-CoA + L-Glutamate → N-Acetyl-L-glutamate + Coenzyme A + H+  (cytosol)

3. Carbamoyl-phosphate synthase (glutamine-hydrolysing), EC 6.3.5.5
   2 ATP + L-Glutamine + H2O + Bicarbonate → 2 ADP + Carbamoyl phosphate + L-Glutamate + 2 H+ + Phosphate  (cytosol)
   Genes: WP_005542116.1 and WP_005542118.1

4. Ornithine carbamoyltransferase, EC 2.1.3.3
   Carbamoyl phosphate + Ornithine ⇌ L-Citrulline + H+ + Phosphate  (cytosol)
   Genes: WP_005540268.1

5. Argininosuccinate synthase, EC 6.3.4.5
   L-Aspartate + ATP + L-Citrulline → AMP + N(omega)-(L-Arginino)succinate + H+ + Diphosphate  (cytosol)
   Genes: WP_005539857.1

6. Argininosuccinate lyase, EC 4.3.2.1
   N(omega)-(L-Arginino)succinate ⇌ L-Arginine + Fumarate  (cytosol)
   Genes: WP_005539856.1

7. Arginine decarboxylase, EC 4.1.1.19
   L-Arginine + H+ → Agmatine + CO2  (cytosol)
   Genes: WP_005542283.1

8. Agmatinase, EC 3.5.3.11
   Agmatine + H2O → Putrescine + Urea  (cytosol)

9. L-glutamate 5-semialdehyde dehydratase (spontaneous)
   L-Glutamate 5-semialdehyde → 1-Pyrroline-5-carboxylate + H+ + H2O  (cytosol)
   Genes: none (spontaneous)

10. Pyrroline-5-carboxylate reductase, EC 1.5.1.2
   1-Pyrroline-5-carboxylate + 2 H+ + Nicotinamide adenine dinucleotide phosphate - reduced → Nicotinamide adenine dinucleotide phosphate + L-Proline  (cytosol)
   Genes: WP_005541484.1

11. Proline dehydrogenase, EC 1.5.99.8
   Flavin adenine dinucleotide oxidized + L-Proline → 1-Pyrroline-5-carboxylate + Flavin adenine dinucleotide reduced + H+  (cytosol)

12. Pyrroline-5-carboxylate reductase(nadh), EC 1.5.99.8
   1-Pyrroline-5-carboxylate + 2 H+ + Nicotinamide adenine dinucleotide - reduced → Nicotinamide adenine dinucleotide + L-Proline  (cytosol)
   Genes: WP_005541484.1

13. Ornithine cyclodeaminase, EC 4.3.1.12
   Ornithine → Ammonium + L-Proline  (cytosol)
   Genes: WP_005539084.1

14. Ornithine Decarboxylase, EC 4.1.1.17
   H+ + Ornithine → CO2 + Putrescine  (cytosol)
   Genes: WP_005542283.1

Subsystem: Arginine and proline metabolism